One subsystem of Vibrio-natriegens-CCUG16371-M9 (27410/27410-2020-group-project-group-7_vibrio-natriegens), a genome-scale metabolic model of Vibrio natriegens: 39 reactions and 39 genes.
The model file names no subsystems; reactions are grouped by the subsystem or pathway that their identifiers have in BiGG, VMH, KEGG or MetaCyc, so a group may be only a fragment of its pathway.

1. Acetylornithine deacetylase, EC 3.5.1.16
   N2-Acetyl-L-ornithine + H2O -> Acetate + Ornithine  (cytosol)
   Genes: WP_065302948.1 or WP_065303985.1

2. Ornithine carbamoyltransferase, EC 2.1.3.3
   Carbamoyl phosphate + Ornithine <-> L-Citrulline + H+ + Phosphate  (cytosol)
   Genes: WP_020334483.1

3. Argininosuccinate synthase, EC 6.3.4.5
   L-Aspartate + ATP + L-Citrulline -> AMP + N(omega)-(L-Arginino)succinate + H+ + Diphosphate  (cytosol)
   Genes: WP_014233156.1 or WP_014233157.1

4. Argininosuccinate lyase, EC 4.3.2.1
   N(omega)-(L-Arginino)succinate <-> L-Arginine + Fumarate  (cytosol)
   Genes: WP_014233156.1

5. Arginine decarboxylase, EC 4.1.1.19
   L-Arginine + H+ -> Agmatine + CO2  (cytosol)
   Genes: WP_024373026.1

6. Agmatinase, EC 3.5.3.11
   Agmatine + H2O -> Putrescine + Urea  (cytosol)
   Genes: WP_014233532.1

7. Putrescine Transaminase, EC 2.6.1.82
   2-Oxoglutarate + Putrescine -> 4-Aminobutanal + L-Glutamate  (cytosol)
   Genes: WP_065303252.1

8. Aminobutyraldehyde dehydrogenase, EC 1.2.1.3
   4-Aminobutanal + H2O + NAD+ -> 4-Aminobutanoate + 2 H+ + NADH  (cytosol)
   Genes: WP_065303942.1

9. 4-aminobutyrate transaminase, EC 2.6.1.19
   4-Aminobutanoate + 2-Oxoglutarate -> L-Glutamate + Succinic semialdehyde  (cytosol)
   Genes: WP_014232018.1 or WP_014234566.1 or WP_065303252.1 or WP_065303882.1

10. N-acetylglutamate synthase, EC 2.3.1.1
   Acetyl-CoA + L-Glutamate -> N-Acetyl-L-glutamate + CoA + H+  (cytosol)
   Genes: WP_065302800.1

11. Acetylglutamate kinase, EC 2.7.2.8
   N-Acetyl-L-glutamate + ATP -> N-Acetyl-L-glutamyl 5-phosphate + ADP  (cytosol)
   Genes: WP_014233158.1

12. N-acetyl-g-glutamyl-phosphate reductase, EC 1.2.1.38
   N-Acetyl-L-glutamate 5-semialdehyde + NADP+ + Phosphate <-> N-Acetyl-L-glutamyl 5-phosphate + H+ + NADPH  (cytosol)
   Genes: WP_020334620.1

13. Acetylornithine transaminase, EC 2.6.1.11
   N2-Acetyl-L-ornithine + 2-Oxoglutarate <-> N-Acetyl-L-glutamate 5-semialdehyde + L-Glutamate  (cytosol)
   Genes: WP_014233192.1 or WP_065303252.1

14. N-acetylornithine deacetylase
   N-Acetyl-L-glutamate 5-semialdehyde + H2O -> Acetate + L-Glutamate 5-semialdehyde  (cytosol)
   Genes: WP_065302948.1 or WP_065303985.1

15. L-glutamate 5-semialdehyde dehydratase (spontaneous)
   L-Glutamate 5-semialdehyde -> 1-Pyrroline-5-carboxylate + H+ + H2O  (cytosol)
   Genes: none (spontaneous)

16. 1-pyrroline-5-carboxylate dehydrogenase, EC 1.5.1.12
   1-Pyrroline-5-carboxylate + 2 H2O + NAD+ -> L-Glutamate + H+ + NADH  (cytosol)
   Genes: WP_020335027.1

17. Glutamate 5-kinase, EC 2.7.2.11
   ATP + L-Glutamate -> ADP + L-Glutamate 5-phosphate  (cytosol)
   Genes: WP_014231006.1

18. Glutamate-5-semialdehyde dehydrogenase, EC 1.2.1.41
   L-Glutamate 5-phosphate + H+ + NADPH -> L-Glutamate 5-semialdehyde + NADP+ + Phosphate  (cytosol)
   Genes: WP_065302035.1

19. Pyrroline-5-carboxylate reductase, EC 1.5.1.2
   1-Pyrroline-5-carboxylate + 2 H+ + NADPH -> NADP+ + L-Proline  (cytosol)
   Genes: WP_065302755.1 or WP_065302896.1

20. Proline dehydrogenase, EC 1.5.99.8
   FAD + L-Proline -> 1-Pyrroline-5-carboxylate + FADH2 + H+  (cytosol)
   Genes: WP_020335027.1

21. Pyrroline-5-carboxylate reductase(nadh), EC 1.5.99.8
   1-Pyrroline-5-carboxylate + 2 H+ + NADH -> NAD+ + L-Proline  (cytosol)
   Genes: WP_065302755.1

22. Succinate-semialdehyde dehydrogenase (NAD), EC 1.2.1.24
   H2O + NAD+ + Succinic semialdehyde -> 2 H+ + NADH + Succinate  (cytosol)
   Genes: WP_014233917.1 or WP_065303803.1

23. Succinate-semialdehyde dehydrogenase (NADP), EC 1.2.1.79
   H2O + NADP+ + Succinic semialdehyde -> 2 H+ + NADPH + Succinate  (cytosol)
   Genes: WP_014232019.1 or WP_065303803.1

24. L Arginine pyruvate transaminase, EC 2.6.1.84
   L-Arginine + Pyruvate <-> L-Alanine + 2-Oxoarginine  (cytosol)
   Genes: WP_065303091.1

25. Oxoarginine decarboxylase, EC 4.1.1.75
   H+ + 2-Oxoarginine -> CO2 + 4-Guanidinobutanal  (cytosol)

26. 4 Guanidinobutanoate, EC 1.2.1.54
   H2O + NAD+ + 4-Guanidinobutanal -> 2 H+ + NADH + 4 Guanidinobutanoate  (cytosol)
   Genes: WP_065302129.1

27. 4-Guanidinobutanoate amidinohydrolase, EC 3.5.3.7
   H2O + 4 Guanidinobutanoate -> 4-Aminobutanoate + Urea  (cytosol)

28. Arginine succinyltransferase, EC 2.3.1.109
   L-Arginine + Succinyl-CoA -> CoA + H+ + N2-Succinyl-L-arginine  (cytosol)
   Genes: WP_014233191.1

29. Succinylarginine dihydrolase, EC 3.5.3.23
   2 H+ + 2 H2O + N2-Succinyl-L-arginine -> CO2 + 2 Ammonium + N2-Succinyl-L-ornithine  (cytosol)

30. Succinylornithine transaminase, EC 2.6.1.81
   2-Oxoglutarate + N2-Succinyl-L-ornithine -> L-Glutamate + N2-Succinyl-L-glutamate 5-semialdehyde  (cytosol)
   Genes: WP_014233192.1

31. Succinylglutamic semialdehyde dehydrogenase, EC 1.2.1.71
   H2O + NAD+ + N2-Succinyl-L-glutamate 5-semialdehyde -> 2 H+ + NADH + N2-Succinyl-L-glutamate  (cytosol)
   Genes: WP_014233190.1

32. Succinylglutamate desuccinylase, EC 3.5.1.96
   H2O + N2-Succinyl-L-glutamate -> L-Glutamate + Succinate  (cytosol)
   Genes: WP_065296732.1

33. Ornithine cyclodeaminase, EC 4.3.1.12
   Ornithine -> Ammonium + L-Proline  (cytosol)
   Genes: WP_065303388.1 or WP_065303994.1

34. Ornithine Decarboxylase, EC 4.1.1.17
   H+ + Ornithine -> CO2 + Putrescine  (cytosol)
   Genes: WP_065303135.1

35. Aminopeptidase (pro-gly)
   H2O + L-Prolinylglycine -> Glycine + L-Proline  (cytosol)
   Genes: WP_020334476.1 or WP_065301991.1 or WP_065302033.1 or WP_065302483.1

36. Arginine decarboxylase, EC 4.1.1.19
   L-Arginine + H+ -> Agmatine + CO2  (periplasm)
   Genes: WP_024373026.1

37. Carbamoyl-phosphate synthase (glutamine-hydrolysing), EC 6.3.5.5
   2 ATP + L-Glutamine + H2O + Bicarbonate -> 2 ADP + Carbamoyl phosphate + L-Glutamate + 2 H+ + Phosphate  (cytosol)
   Genes: WP_014230813.1 or WP_065301960.1 or (WP_014230813.1 and WP_065301960.1)

38. Glutathionylspermidine amidase, EC 3.5.1.-, 3.5.1.78
   Glutathionylspermidine + H2O -> Reduced glutathione + Spermidine  (cytosol)
   Genes: WP_065302162.1

39. Glutathionylspermidine synthetase, EC 6.3.1.8, 6.3.1.9
   ATP + Reduced glutathione + Spermidine -> ADP + Glutathionylspermidine + H+ + Phosphate  (cytosol)
   Genes: WP_065302162.1

Subsystem: Arginine and proline metabolism